Reactions with no subsystem in Komagataella phaffii GS115 (part 100 of 128)
Subsystem of modelPP_SOD (edkerk/pcSecYeastSpecies), a genome-scale metabolic model of Komagataella phaffii GS115. It holds 18082 reactions and 849 genes.

15789. r_PAS_chr3_0264_peptide_translation
   1502 H2O + 751 ATP + 751 GTP + 11 L-Tyrosyl-tRNA(Tyr) + 21 L-Alanyl-tRNA(Ala) + 14 L-Arginyl-tRNA(Arg) + 16 L-Asparaginyl-tRNA(Asn) + L-Cysteinyl-tRNA(Cys) + 17 L-Glutaminyl-tRNA(Gln) + 18 Glycyl-tRNA(Gly) + 8 L-Histidyl-tRNA(His) + 25 L-Isoleucyl-tRNA(Ile) + 33 L-Leucyl-tRNA(Leu) + 28 L-Lysine-tRNA (Lys) + 8 L-Methionyl-tRNA (Met) + 21 L-Phenylalanyl-tRNA(Phe) + 23 L-Prolyl-tRNA(Pro) + 39 L-Seryl-tRNA(Ser) + 23 L-Threonyl-tRNA(Thr) + 5 L-Tryptophanyl-tRNA(Trp) + 23 L-Valyl-tRNA(Val) + 24 L-Aspartyl-tRNA(Asp) + 17 L-Glutamyl-tRNA(Glu) → 1502 H+ + 1502 Phosphate + 751 ADP + 751 GDP + 11 tRNA(Tyr) + 21 tRNA(Ala) + 14 tRNA(Arg) + 16 tRNA(Asn) + tRNA(Cys) + 17 tRNA(Gln) + 18 tRNA(Gly) + 8 tRNA(His) + 25 tRNA(Ile) + 33 tRNA(Leu) + 28 tRNA(Lys) + 8 tRNA(Met) + 21 tRNA(Phe) + 23 tRNA(Pro) + 39 tRNA(Ser) + 23 tRNA(Thr) + 5 tRNA(Trp) + 23 tRNA(Val) + 24 tRNA(Asp) + 17 tRNA (Glu) + PAS_chr3_0264_peptide  (cytoplasm)

15790. r_PAS_chr3_0271_peptide_translation
   2254 H2O + 1127 ATP + 1127 GTP + 30 L-Tyrosyl-tRNA(Tyr) + 31 L-Alanyl-tRNA(Ala) + 22 L-Arginyl-tRNA(Arg) + 24 L-Asparaginyl-tRNA(Asn) + 5 L-Cysteinyl-tRNA(Cys) + 19 L-Glutaminyl-tRNA(Gln) + 30 Glycyl-tRNA(Gly) + 8 L-Histidyl-tRNA(His) + 46 L-Isoleucyl-tRNA(Ile) + 59 L-Leucyl-tRNA(Leu) + 47 L-Lysine-tRNA (Lys) + 12 L-Methionyl-tRNA (Met) + 38 L-Phenylalanyl-tRNA(Phe) + 21 L-Prolyl-tRNA(Pro) + 40 L-Seryl-tRNA(Ser) + 36 L-Threonyl-tRNA(Thr) + 14 L-Tryptophanyl-tRNA(Trp) + 32 L-Valyl-tRNA(Val) + 23 L-Aspartyl-tRNA(Asp) + 26 L-Glutamyl-tRNA(Glu) → 2254 H+ + 2254 Phosphate + 1127 ADP + 1127 GDP + 30 tRNA(Tyr) + 31 tRNA(Ala) + 22 tRNA(Arg) + 24 tRNA(Asn) + 5 tRNA(Cys) + 19 tRNA(Gln) + 30 tRNA(Gly) + 8 tRNA(His) + 46 tRNA(Ile) + 59 tRNA(Leu) + 47 tRNA(Lys) + 12 tRNA(Met) + 38 tRNA(Phe) + 21 tRNA(Pro) + 40 tRNA(Ser) + 36 tRNA(Thr) + 14 tRNA(Trp) + 32 tRNA(Val) + 23 tRNA(Asp) + 26 tRNA (Glu) + PAS_chr3_0271_peptide  (cytoplasm)

15791. r_PAS_chr3_0277_peptide_translation
   1974 H2O + 987 ATP + 987 GTP + 15 L-Tyrosyl-tRNA(Tyr) + 51 L-Alanyl-tRNA(Ala) + 21 L-Arginyl-tRNA(Arg) + 22 L-Asparaginyl-tRNA(Asn) + 5 L-Cysteinyl-tRNA(Cys) + 15 L-Glutaminyl-tRNA(Gln) + 47 Glycyl-tRNA(Gly) + 12 L-Histidyl-tRNA(His) + 41 L-Isoleucyl-tRNA(Ile) + 43 L-Leucyl-tRNA(Leu) + 32 L-Lysine-tRNA (Lys) + 8 L-Methionyl-tRNA (Met) + 21 L-Phenylalanyl-tRNA(Phe) + 20 L-Prolyl-tRNA(Pro) + 26 L-Seryl-tRNA(Ser) + 17 L-Threonyl-tRNA(Thr) + 9 L-Tryptophanyl-tRNA(Trp) + 27 L-Valyl-tRNA(Val) + 31 L-Aspartyl-tRNA(Asp) + 30 L-Glutamyl-tRNA(Glu) → 1974 H+ + 1974 Phosphate + 987 ADP + 987 GDP + 15 tRNA(Tyr) + 51 tRNA(Ala) + 21 tRNA(Arg) + 22 tRNA(Asn) + 5 tRNA(Cys) + 15 tRNA(Gln) + 47 tRNA(Gly) + 12 tRNA(His) + 41 tRNA(Ile) + 43 tRNA(Leu) + 32 tRNA(Lys) + 8 tRNA(Met) + 21 tRNA(Phe) + 20 tRNA(Pro) + 26 tRNA(Ser) + 17 tRNA(Thr) + 9 tRNA(Trp) + 27 tRNA(Val) + 31 tRNA(Asp) + 30 tRNA (Glu) + PAS_chr3_0277_peptide  (cytoplasm)

15792. r_PAS_chr3_0281_peptide_translation
   802 H2O + 401 ATP + 401 GTP + 5 L-Tyrosyl-tRNA(Tyr) + 14 L-Alanyl-tRNA(Ala) + 13 L-Arginyl-tRNA(Arg) + 4 L-Asparaginyl-tRNA(Asn) + 2 L-Cysteinyl-tRNA(Cys) + 5 L-Glutaminyl-tRNA(Gln) + 11 Glycyl-tRNA(Gly) + 7 L-Histidyl-tRNA(His) + 13 L-Isoleucyl-tRNA(Ile) + 15 L-Leucyl-tRNA(Leu) + 21 L-Lysine-tRNA (Lys) + 4 L-Methionyl-tRNA (Met) + 6 L-Phenylalanyl-tRNA(Phe) + 5 L-Prolyl-tRNA(Pro) + 16 L-Seryl-tRNA(Ser) + 6 L-Threonyl-tRNA(Thr) + 5 L-Tryptophanyl-tRNA(Trp) + 9 L-Valyl-tRNA(Val) + 16 L-Aspartyl-tRNA(Asp) + 23 L-Glutamyl-tRNA(Glu) → 802 H+ + 802 Phosphate + 401 ADP + 401 GDP + 5 tRNA(Tyr) + 14 tRNA(Ala) + 13 tRNA(Arg) + 4 tRNA(Asn) + 2 tRNA(Cys) + 5 tRNA(Gln) + 11 tRNA(Gly) + 7 tRNA(His) + 13 tRNA(Ile) + 15 tRNA(Leu) + 21 tRNA(Lys) + 4 tRNA(Met) + 6 tRNA(Phe) + 5 tRNA(Pro) + 16 tRNA(Ser) + 6 tRNA(Thr) + 5 tRNA(Trp) + 9 tRNA(Val) + 16 tRNA(Asp) + 23 tRNA (Glu) + PAS_chr3_0281_peptide  (cytoplasm)

15793. r_PAS_chr3_0282_peptide_translation
   2702 H2O + 1351 ATP + 1351 GTP + 33 L-Tyrosyl-tRNA(Tyr) + 61 L-Alanyl-tRNA(Ala) + 13 L-Arginyl-tRNA(Arg) + 18 L-Asparaginyl-tRNA(Asn) + 12 L-Cysteinyl-tRNA(Cys) + 18 L-Glutaminyl-tRNA(Gln) + 62 Glycyl-tRNA(Gly) + 13 L-Histidyl-tRNA(His) + 52 L-Isoleucyl-tRNA(Ile) + 72 L-Leucyl-tRNA(Leu) + 25 L-Lysine-tRNA (Lys) + 25 L-Methionyl-tRNA (Met) + 40 L-Phenylalanyl-tRNA(Phe) + 20 L-Prolyl-tRNA(Pro) + 57 L-Seryl-tRNA(Ser) + 50 L-Threonyl-tRNA(Thr) + 15 L-Tryptophanyl-tRNA(Trp) + 46 L-Valyl-tRNA(Val) + 19 L-Aspartyl-tRNA(Asp) + 24 L-Glutamyl-tRNA(Glu) → 2702 H+ + 2702 Phosphate + 1351 ADP + 1351 GDP + 33 tRNA(Tyr) + 61 tRNA(Ala) + 13 tRNA(Arg) + 18 tRNA(Asn) + 12 tRNA(Cys) + 18 tRNA(Gln) + 62 tRNA(Gly) + 13 tRNA(His) + 52 tRNA(Ile) + 72 tRNA(Leu) + 25 tRNA(Lys) + 25 tRNA(Met) + 40 tRNA(Phe) + 20 tRNA(Pro) + 57 tRNA(Ser) + 50 tRNA(Thr) + 15 tRNA(Trp) + 46 tRNA(Val) + 19 tRNA(Asp) + 24 tRNA (Glu) + PAS_chr3_0282_peptide  (cytoplasm)

15794. r_PAS_chr3_0283_peptide_translation
   2242 H2O + 1121 ATP + 1121 GTP + 22 L-Tyrosyl-tRNA(Tyr) + 34 L-Alanyl-tRNA(Ala) + 20 L-Arginyl-tRNA(Arg) + 30 L-Asparaginyl-tRNA(Asn) + 13 L-Cysteinyl-tRNA(Cys) + 15 L-Glutaminyl-tRNA(Gln) + 35 Glycyl-tRNA(Gly) + 6 L-Histidyl-tRNA(His) + 35 L-Isoleucyl-tRNA(Ile) + 47 L-Leucyl-tRNA(Leu) + 36 L-Lysine-tRNA (Lys) + 11 L-Methionyl-tRNA (Met) + 15 L-Phenylalanyl-tRNA(Phe) + 34 L-Prolyl-tRNA(Pro) + 50 L-Seryl-tRNA(Ser) + 23 L-Threonyl-tRNA(Thr) + 13 L-Tryptophanyl-tRNA(Trp) + 47 L-Valyl-tRNA(Val) + 34 L-Aspartyl-tRNA(Asp) + 40 L-Glutamyl-tRNA(Glu) → 2242 H+ + 2242 Phosphate + 1121 ADP + 1121 GDP + 22 tRNA(Tyr) + 34 tRNA(Ala) + 20 tRNA(Arg) + 30 tRNA(Asn) + 13 tRNA(Cys) + 15 tRNA(Gln) + 35 tRNA(Gly) + 6 tRNA(His) + 35 tRNA(Ile) + 47 tRNA(Leu) + 36 tRNA(Lys) + 11 tRNA(Met) + 15 tRNA(Phe) + 34 tRNA(Pro) + 50 tRNA(Ser) + 23 tRNA(Thr) + 13 tRNA(Trp) + 47 tRNA(Val) + 34 tRNA(Asp) + 40 tRNA (Glu) + PAS_chr3_0283_peptide  (cytoplasm)

15795. r_PAS_chr3_0285_peptide_translation
   3226 H2O + 1613 ATP + 1613 GTP + 30 L-Tyrosyl-tRNA(Tyr) + 36 L-Alanyl-tRNA(Ala) + 42 L-Arginyl-tRNA(Arg) + 31 L-Asparaginyl-tRNA(Asn) + 10 L-Cysteinyl-tRNA(Cys) + 27 L-Glutaminyl-tRNA(Gln) + 46 Glycyl-tRNA(Gly) + 19 L-Histidyl-tRNA(His) + 47 L-Isoleucyl-tRNA(Ile) + 64 L-Leucyl-tRNA(Leu) + 73 L-Lysine-tRNA (Lys) + 15 L-Methionyl-tRNA (Met) + 30 L-Phenylalanyl-tRNA(Phe) + 45 L-Prolyl-tRNA(Pro) + 51 L-Seryl-tRNA(Ser) + 56 L-Threonyl-tRNA(Thr) + 9 L-Tryptophanyl-tRNA(Trp) + 56 L-Valyl-tRNA(Val) + 49 L-Aspartyl-tRNA(Asp) + 70 L-Glutamyl-tRNA(Glu) → 3226 H+ + 3226 Phosphate + 1613 ADP + 1613 GDP + 30 tRNA(Tyr) + 36 tRNA(Ala) + 42 tRNA(Arg) + 31 tRNA(Asn) + 10 tRNA(Cys) + 27 tRNA(Gln) + 46 tRNA(Gly) + 19 tRNA(His) + 47 tRNA(Ile) + 64 tRNA(Leu) + 73 tRNA(Lys) + 15 tRNA(Met) + 30 tRNA(Phe) + 45 tRNA(Pro) + 51 tRNA(Ser) + 56 tRNA(Thr) + 9 tRNA(Trp) + 56 tRNA(Val) + 49 tRNA(Asp) + 70 tRNA (Glu) + PAS_chr3_0285_peptide  (cytoplasm)

15796. r_PAS_chr3_0291_peptide_translation
   1466 H2O + 733 ATP + 733 GTP + 16 L-Tyrosyl-tRNA(Tyr) + 31 L-Alanyl-tRNA(Ala) + 18 L-Arginyl-tRNA(Arg) + 13 L-Asparaginyl-tRNA(Asn) + 6 L-Cysteinyl-tRNA(Cys) + 11 L-Glutaminyl-tRNA(Gln) + 30 Glycyl-tRNA(Gly) + 5 L-Histidyl-tRNA(His) + 23 L-Isoleucyl-tRNA(Ile) + 48 L-Leucyl-tRNA(Leu) + 20 L-Lysine-tRNA (Lys) + 14 L-Methionyl-tRNA (Met) + 17 L-Phenylalanyl-tRNA(Phe) + 17 L-Prolyl-tRNA(Pro) + 23 L-Seryl-tRNA(Ser) + 20 L-Threonyl-tRNA(Thr) + 11 L-Tryptophanyl-tRNA(Trp) + 21 L-Valyl-tRNA(Val) + 16 L-Aspartyl-tRNA(Asp) + 6 L-Glutamyl-tRNA(Glu) → 1466 H+ + 1466 Phosphate + 733 ADP + 733 GDP + 16 tRNA(Tyr) + 31 tRNA(Ala) + 18 tRNA(Arg) + 13 tRNA(Asn) + 6 tRNA(Cys) + 11 tRNA(Gln) + 30 tRNA(Gly) + 5 tRNA(His) + 23 tRNA(Ile) + 48 tRNA(Leu) + 20 tRNA(Lys) + 14 tRNA(Met) + 17 tRNA(Phe) + 17 tRNA(Pro) + 23 tRNA(Ser) + 20 tRNA(Thr) + 11 tRNA(Trp) + 21 tRNA(Val) + 16 tRNA(Asp) + 6 tRNA (Glu) + PAS_chr3_0291_peptide  (cytoplasm)

15797. r_PAS_chr3_0294_peptide_translation
   1810 H2O + 905 ATP + 905 GTP + 12 L-Tyrosyl-tRNA(Tyr) + 28 L-Alanyl-tRNA(Ala) + 25 L-Arginyl-tRNA(Arg) + 30 L-Asparaginyl-tRNA(Asn) + 7 L-Cysteinyl-tRNA(Cys) + 18 L-Glutaminyl-tRNA(Gln) + 30 Glycyl-tRNA(Gly) + 9 L-Histidyl-tRNA(His) + 37 L-Isoleucyl-tRNA(Ile) + 42 L-Leucyl-tRNA(Leu) + 25 L-Lysine-tRNA (Lys) + 9 L-Methionyl-tRNA (Met) + 11 L-Phenylalanyl-tRNA(Phe) + 18 L-Prolyl-tRNA(Pro) + 22 L-Seryl-tRNA(Ser) + 25 L-Threonyl-tRNA(Thr) + 2 L-Tryptophanyl-tRNA(Trp) + 39 L-Valyl-tRNA(Val) + 27 L-Aspartyl-tRNA(Asp) + 36 L-Glutamyl-tRNA(Glu) → 1810 H+ + 1810 Phosphate + 905 ADP + 905 GDP + 12 tRNA(Tyr) + 28 tRNA(Ala) + 25 tRNA(Arg) + 30 tRNA(Asn) + 7 tRNA(Cys) + 18 tRNA(Gln) + 30 tRNA(Gly) + 9 tRNA(His) + 37 tRNA(Ile) + 42 tRNA(Leu) + 25 tRNA(Lys) + 9 tRNA(Met) + 11 tRNA(Phe) + 18 tRNA(Pro) + 22 tRNA(Ser) + 25 tRNA(Thr) + 2 tRNA(Trp) + 39 tRNA(Val) + 27 tRNA(Asp) + 36 tRNA (Glu) + PAS_chr3_0294_peptide  (cytoplasm)

15798. r_PAS_chr3_0295_peptide_translation
   3326 H2O + 1663 ATP + 1663 GTP + 21 L-Tyrosyl-tRNA(Tyr) + 41 L-Alanyl-tRNA(Ala) + 28 L-Arginyl-tRNA(Arg) + 40 L-Asparaginyl-tRNA(Asn) + 5 L-Cysteinyl-tRNA(Cys) + 35 L-Glutaminyl-tRNA(Gln) + 63 Glycyl-tRNA(Gly) + 17 L-Histidyl-tRNA(His) + 65 L-Isoleucyl-tRNA(Ile) + 88 L-Leucyl-tRNA(Leu) + 54 L-Lysine-tRNA (Lys) + 14 L-Methionyl-tRNA (Met) + 44 L-Phenylalanyl-tRNA(Phe) + 31 L-Prolyl-tRNA(Pro) + 107 L-Seryl-tRNA(Ser) + 41 L-Threonyl-tRNA(Thr) + 5 L-Tryptophanyl-tRNA(Trp) + 51 L-Valyl-tRNA(Val) + 43 L-Aspartyl-tRNA(Asp) + 38 L-Glutamyl-tRNA(Glu) → 3326 H+ + 3326 Phosphate + 1663 ADP + 1663 GDP + 21 tRNA(Tyr) + 41 tRNA(Ala) + 28 tRNA(Arg) + 40 tRNA(Asn) + 5 tRNA(Cys) + 35 tRNA(Gln) + 63 tRNA(Gly) + 17 tRNA(His) + 65 tRNA(Ile) + 88 tRNA(Leu) + 54 tRNA(Lys) + 14 tRNA(Met) + 44 tRNA(Phe) + 31 tRNA(Pro) + 107 tRNA(Ser) + 41 tRNA(Thr) + 5 tRNA(Trp) + 51 tRNA(Val) + 43 tRNA(Asp) + 38 tRNA (Glu) + PAS_chr3_0295_peptide  (cytoplasm)

15799. r_PAS_chr3_0305_peptide_translation
   1254 H2O + 627 ATP + 627 GTP + 14 L-Tyrosyl-tRNA(Tyr) + 17 L-Alanyl-tRNA(Ala) + 14 L-Arginyl-tRNA(Arg) + 15 L-Asparaginyl-tRNA(Asn) + 3 L-Cysteinyl-tRNA(Cys) + 8 L-Glutaminyl-tRNA(Gln) + 16 Glycyl-tRNA(Gly) + 10 L-Histidyl-tRNA(His) + 17 L-Isoleucyl-tRNA(Ile) + 42 L-Leucyl-tRNA(Leu) + 25 L-Lysine-tRNA (Lys) + 8 L-Methionyl-tRNA (Met) + 16 L-Phenylalanyl-tRNA(Phe) + 11 L-Prolyl-tRNA(Pro) + 20 L-Seryl-tRNA(Ser) + 15 L-Threonyl-tRNA(Thr) + 6 L-Tryptophanyl-tRNA(Trp) + 25 L-Valyl-tRNA(Val) + 21 L-Aspartyl-tRNA(Asp) + 10 L-Glutamyl-tRNA(Glu) → 1254 H+ + 1254 Phosphate + 627 ADP + 627 GDP + 14 tRNA(Tyr) + 17 tRNA(Ala) + 14 tRNA(Arg) + 15 tRNA(Asn) + 3 tRNA(Cys) + 8 tRNA(Gln) + 16 tRNA(Gly) + 10 tRNA(His) + 17 tRNA(Ile) + 42 tRNA(Leu) + 25 tRNA(Lys) + 8 tRNA(Met) + 16 tRNA(Phe) + 11 tRNA(Pro) + 20 tRNA(Ser) + 15 tRNA(Thr) + 6 tRNA(Trp) + 25 tRNA(Val) + 21 tRNA(Asp) + 10 tRNA (Glu) + PAS_chr3_0305_peptide  (cytoplasm)

15800. r_PAS_chr3_0306_peptide_translation
   2390 H2O + 1195 ATP + 1195 GTP + 34 L-Tyrosyl-tRNA(Tyr) + 35 L-Alanyl-tRNA(Ala) + 30 L-Arginyl-tRNA(Arg) + 36 L-Asparaginyl-tRNA(Asn) + 17 L-Cysteinyl-tRNA(Cys) + 11 L-Glutaminyl-tRNA(Gln) + 32 Glycyl-tRNA(Gly) + 7 L-Histidyl-tRNA(His) + 37 L-Isoleucyl-tRNA(Ile) + 47 L-Leucyl-tRNA(Leu) + 34 L-Lysine-tRNA (Lys) + 15 L-Methionyl-tRNA (Met) + 31 L-Phenylalanyl-tRNA(Phe) + 30 L-Prolyl-tRNA(Pro) + 49 L-Seryl-tRNA(Ser) + 34 L-Threonyl-tRNA(Thr) + 6 L-Tryptophanyl-tRNA(Trp) + 37 L-Valyl-tRNA(Val) + 37 L-Aspartyl-tRNA(Asp) + 38 L-Glutamyl-tRNA(Glu) → 2390 H+ + 2390 Phosphate + 1195 ADP + 1195 GDP + 34 tRNA(Tyr) + 35 tRNA(Ala) + 30 tRNA(Arg) + 36 tRNA(Asn) + 17 tRNA(Cys) + 11 tRNA(Gln) + 32 tRNA(Gly) + 7 tRNA(His) + 37 tRNA(Ile) + 47 tRNA(Leu) + 34 tRNA(Lys) + 15 tRNA(Met) + 31 tRNA(Phe) + 30 tRNA(Pro) + 49 tRNA(Ser) + 34 tRNA(Thr) + 6 tRNA(Trp) + 37 tRNA(Val) + 37 tRNA(Asp) + 38 tRNA (Glu) + PAS_chr3_0306_peptide  (cytoplasm)

15801. r_PAS_chr3_0317_peptide_translation
   1774 H2O + 887 ATP + 887 GTP + 19 L-Tyrosyl-tRNA(Tyr) + 22 L-Alanyl-tRNA(Ala) + 20 L-Arginyl-tRNA(Arg) + 17 L-Asparaginyl-tRNA(Asn) + 10 L-Cysteinyl-tRNA(Cys) + 12 L-Glutaminyl-tRNA(Gln) + 20 Glycyl-tRNA(Gly) + 12 L-Histidyl-tRNA(His) + 30 L-Isoleucyl-tRNA(Ile) + 54 L-Leucyl-tRNA(Leu) + 30 L-Lysine-tRNA (Lys) + 10 L-Methionyl-tRNA (Met) + 23 L-Phenylalanyl-tRNA(Phe) + 19 L-Prolyl-tRNA(Pro) + 27 L-Seryl-tRNA(Ser) + 23 L-Threonyl-tRNA(Thr) + 3 L-Tryptophanyl-tRNA(Trp) + 29 L-Valyl-tRNA(Val) + 31 L-Aspartyl-tRNA(Asp) + 32 L-Glutamyl-tRNA(Glu) → 1774 H+ + 1774 Phosphate + 887 ADP + 887 GDP + 19 tRNA(Tyr) + 22 tRNA(Ala) + 20 tRNA(Arg) + 17 tRNA(Asn) + 10 tRNA(Cys) + 12 tRNA(Gln) + 20 tRNA(Gly) + 12 tRNA(His) + 30 tRNA(Ile) + 54 tRNA(Leu) + 30 tRNA(Lys) + 10 tRNA(Met) + 23 tRNA(Phe) + 19 tRNA(Pro) + 27 tRNA(Ser) + 23 tRNA(Thr) + 3 tRNA(Trp) + 29 tRNA(Val) + 31 tRNA(Asp) + 32 tRNA (Glu) + PAS_chr3_0317_peptide  (cytoplasm)

15802. r_PAS_chr3_0330_peptide_translation
   1106 H2O + 553 ATP + 553 GTP + 13 L-Tyrosyl-tRNA(Tyr) + 12 L-Alanyl-tRNA(Ala) + 13 L-Arginyl-tRNA(Arg) + 17 L-Asparaginyl-tRNA(Asn) + 4 L-Cysteinyl-tRNA(Cys) + 12 L-Glutaminyl-tRNA(Gln) + 19 Glycyl-tRNA(Gly) + 6 L-Histidyl-tRNA(His) + 12 L-Isoleucyl-tRNA(Ile) + 22 L-Leucyl-tRNA(Leu) + 16 L-Lysine-tRNA (Lys) + 4 L-Methionyl-tRNA (Met) + 19 L-Phenylalanyl-tRNA(Phe) + 9 L-Prolyl-tRNA(Pro) + 17 L-Seryl-tRNA(Ser) + 14 L-Threonyl-tRNA(Thr) + 7 L-Tryptophanyl-tRNA(Trp) + 21 L-Valyl-tRNA(Val) + 19 L-Aspartyl-tRNA(Asp) + 20 L-Glutamyl-tRNA(Glu) → 1106 H+ + 1106 Phosphate + 553 ADP + 553 GDP + 13 tRNA(Tyr) + 12 tRNA(Ala) + 13 tRNA(Arg) + 17 tRNA(Asn) + 4 tRNA(Cys) + 12 tRNA(Gln) + 19 tRNA(Gly) + 6 tRNA(His) + 12 tRNA(Ile) + 22 tRNA(Leu) + 16 tRNA(Lys) + 4 tRNA(Met) + 19 tRNA(Phe) + 9 tRNA(Pro) + 17 tRNA(Ser) + 14 tRNA(Thr) + 7 tRNA(Trp) + 21 tRNA(Val) + 19 tRNA(Asp) + 20 tRNA (Glu) + PAS_chr3_0330_peptide  (cytoplasm)

15803. r_PAS_chr3_0342_peptide_translation
   3038 H2O + 1519 ATP + 1519 GTP + 14 L-Tyrosyl-tRNA(Tyr) + 45 L-Alanyl-tRNA(Ala) + 35 L-Arginyl-tRNA(Arg) + 44 L-Asparaginyl-tRNA(Asn) + 2 L-Cysteinyl-tRNA(Cys) + 29 L-Glutaminyl-tRNA(Gln) + 56 Glycyl-tRNA(Gly) + 15 L-Histidyl-tRNA(His) + 62 L-Isoleucyl-tRNA(Ile) + 74 L-Leucyl-tRNA(Leu) + 52 L-Lysine-tRNA (Lys) + 18 L-Methionyl-tRNA (Met) + 41 L-Phenylalanyl-tRNA(Phe) + 31 L-Prolyl-tRNA(Pro) + 63 L-Seryl-tRNA(Ser) + 33 L-Threonyl-tRNA(Thr) + 3 L-Tryptophanyl-tRNA(Trp) + 51 L-Valyl-tRNA(Val) + 45 L-Aspartyl-tRNA(Asp) + 46 L-Glutamyl-tRNA(Glu) → 3038 H+ + 3038 Phosphate + 1519 ADP + 1519 GDP + 14 tRNA(Tyr) + 45 tRNA(Ala) + 35 tRNA(Arg) + 44 tRNA(Asn) + 2 tRNA(Cys) + 29 tRNA(Gln) + 56 tRNA(Gly) + 15 tRNA(His) + 62 tRNA(Ile) + 74 tRNA(Leu) + 52 tRNA(Lys) + 18 tRNA(Met) + 41 tRNA(Phe) + 31 tRNA(Pro) + 63 tRNA(Ser) + 33 tRNA(Thr) + 3 tRNA(Trp) + 51 tRNA(Val) + 45 tRNA(Asp) + 46 tRNA (Glu) + PAS_chr3_0342_peptide  (cytoplasm)

15804. r_PAS_chr3_0349_peptide_translation
   1082 H2O + 541 ATP + 541 GTP + 9 L-Tyrosyl-tRNA(Tyr) + 31 L-Alanyl-tRNA(Ala) + 14 L-Arginyl-tRNA(Arg) + 10 L-Asparaginyl-tRNA(Asn) + L-Cysteinyl-tRNA(Cys) + 8 L-Glutaminyl-tRNA(Gln) + 24 Glycyl-tRNA(Gly) + 2 L-Histidyl-tRNA(His) + 23 L-Isoleucyl-tRNA(Ile) + 28 L-Leucyl-tRNA(Leu) + 19 L-Lysine-tRNA (Lys) + 4 L-Methionyl-tRNA (Met) + 7 L-Phenylalanyl-tRNA(Phe) + 8 L-Prolyl-tRNA(Pro) + 17 L-Seryl-tRNA(Ser) + 14 L-Threonyl-tRNA(Thr) + L-Tryptophanyl-tRNA(Trp) + 19 L-Valyl-tRNA(Val) + 11 L-Aspartyl-tRNA(Asp) + 20 L-Glutamyl-tRNA(Glu) → 1082 H+ + 1082 Phosphate + 541 ADP + 541 GDP + 9 tRNA(Tyr) + 31 tRNA(Ala) + 14 tRNA(Arg) + 10 tRNA(Asn) + tRNA(Cys) + 8 tRNA(Gln) + 24 tRNA(Gly) + 2 tRNA(His) + 23 tRNA(Ile) + 28 tRNA(Leu) + 19 tRNA(Lys) + 4 tRNA(Met) + 7 tRNA(Phe) + 8 tRNA(Pro) + 17 tRNA(Ser) + 14 tRNA(Thr) + tRNA(Trp) + 19 tRNA(Val) + 11 tRNA(Asp) + 20 tRNA (Glu) + PAS_chr3_0349_peptide  (cytoplasm)

15805. r_PAS_chr3_0354_peptide_translation
   2174 H2O + 1087 ATP + 1087 GTP + 25 L-Tyrosyl-tRNA(Tyr) + 28 L-Alanyl-tRNA(Ala) + 29 L-Arginyl-tRNA(Arg) + 29 L-Asparaginyl-tRNA(Asn) + 11 L-Cysteinyl-tRNA(Cys) + 23 L-Glutaminyl-tRNA(Gln) + 23 Glycyl-tRNA(Gly) + 20 L-Histidyl-tRNA(His) + 32 L-Isoleucyl-tRNA(Ile) + 65 L-Leucyl-tRNA(Leu) + 37 L-Lysine-tRNA (Lys) + 12 L-Methionyl-tRNA (Met) + 24 L-Phenylalanyl-tRNA(Phe) + 22 L-Prolyl-tRNA(Pro) + 42 L-Seryl-tRNA(Ser) + 32 L-Threonyl-tRNA(Thr) + 7 L-Tryptophanyl-tRNA(Trp) + 31 L-Valyl-tRNA(Val) + 24 L-Aspartyl-tRNA(Asp) + 27 L-Glutamyl-tRNA(Glu) → 2174 H+ + 2174 Phosphate + 1087 ADP + 1087 GDP + 25 tRNA(Tyr) + 28 tRNA(Ala) + 29 tRNA(Arg) + 29 tRNA(Asn) + 11 tRNA(Cys) + 23 tRNA(Gln) + 23 tRNA(Gly) + 20 tRNA(His) + 32 tRNA(Ile) + 65 tRNA(Leu) + 37 tRNA(Lys) + 12 tRNA(Met) + 24 tRNA(Phe) + 22 tRNA(Pro) + 42 tRNA(Ser) + 32 tRNA(Thr) + 7 tRNA(Trp) + 31 tRNA(Val) + 24 tRNA(Asp) + 27 tRNA (Glu) + PAS_chr3_0354_peptide  (cytoplasm)

15806. r_PAS_chr3_0357_peptide_translation
   2042 H2O + 1021 ATP + 1021 GTP + 19 L-Tyrosyl-tRNA(Tyr) + 38 L-Alanyl-tRNA(Ala) + 26 L-Arginyl-tRNA(Arg) + 28 L-Asparaginyl-tRNA(Asn) + 8 L-Cysteinyl-tRNA(Cys) + 13 L-Glutaminyl-tRNA(Gln) + 36 Glycyl-tRNA(Gly) + 10 L-Histidyl-tRNA(His) + 35 L-Isoleucyl-tRNA(Ile) + 59 L-Leucyl-tRNA(Leu) + 25 L-Lysine-tRNA (Lys) + 12 L-Methionyl-tRNA (Met) + 29 L-Phenylalanyl-tRNA(Phe) + 27 L-Prolyl-tRNA(Pro) + 32 L-Seryl-tRNA(Ser) + 28 L-Threonyl-tRNA(Thr) + 11 L-Tryptophanyl-tRNA(Trp) + 30 L-Valyl-tRNA(Val) + 23 L-Aspartyl-tRNA(Asp) + 21 L-Glutamyl-tRNA(Glu) → 2042 H+ + 2042 Phosphate + 1021 ADP + 1021 GDP + 19 tRNA(Tyr) + 38 tRNA(Ala) + 26 tRNA(Arg) + 28 tRNA(Asn) + 8 tRNA(Cys) + 13 tRNA(Gln) + 36 tRNA(Gly) + 10 tRNA(His) + 35 tRNA(Ile) + 59 tRNA(Leu) + 25 tRNA(Lys) + 12 tRNA(Met) + 29 tRNA(Phe) + 27 tRNA(Pro) + 32 tRNA(Ser) + 28 tRNA(Thr) + 11 tRNA(Trp) + 30 tRNA(Val) + 23 tRNA(Asp) + 21 tRNA (Glu) + PAS_chr3_0357_peptide  (cytoplasm)

15807. r_PAS_chr3_0361_peptide_translation
   882 H2O + 441 ATP + 441 GTP + 6 L-Tyrosyl-tRNA(Tyr) + 14 L-Alanyl-tRNA(Ala) + 5 L-Arginyl-tRNA(Arg) + 11 L-Asparaginyl-tRNA(Asn) + 2 L-Cysteinyl-tRNA(Cys) + 7 L-Glutaminyl-tRNA(Gln) + 13 Glycyl-tRNA(Gly) + 8 L-Histidyl-tRNA(His) + 13 L-Isoleucyl-tRNA(Ile) + 22 L-Leucyl-tRNA(Leu) + 17 L-Lysine-tRNA (Lys) + 2 L-Methionyl-tRNA (Met) + 10 L-Phenylalanyl-tRNA(Phe) + 11 L-Prolyl-tRNA(Pro) + 17 L-Seryl-tRNA(Ser) + 11 L-Threonyl-tRNA(Thr) + 5 L-Tryptophanyl-tRNA(Trp) + 14 L-Valyl-tRNA(Val) + 15 L-Aspartyl-tRNA(Asp) + 17 L-Glutamyl-tRNA(Glu) → 882 H+ + 882 Phosphate + 441 ADP + 441 GDP + 6 tRNA(Tyr) + 14 tRNA(Ala) + 5 tRNA(Arg) + 11 tRNA(Asn) + 2 tRNA(Cys) + 7 tRNA(Gln) + 13 tRNA(Gly) + 8 tRNA(His) + 13 tRNA(Ile) + 22 tRNA(Leu) + 17 tRNA(Lys) + 2 tRNA(Met) + 10 tRNA(Phe) + 11 tRNA(Pro) + 17 tRNA(Ser) + 11 tRNA(Thr) + 5 tRNA(Trp) + 14 tRNA(Val) + 15 tRNA(Asp) + 17 tRNA (Glu) + PAS_chr3_0361_peptide  (cytoplasm)

15808. r_PAS_chr3_0365_peptide_translation
   2594 H2O + 1297 ATP + 1297 GTP + 7 L-Tyrosyl-tRNA(Tyr) + 66 L-Alanyl-tRNA(Ala) + 29 L-Arginyl-tRNA(Arg) + 33 L-Asparaginyl-tRNA(Asn) + L-Cysteinyl-tRNA(Cys) + 19 L-Glutaminyl-tRNA(Gln) + 45 Glycyl-tRNA(Gly) + 5 L-Histidyl-tRNA(His) + 45 L-Isoleucyl-tRNA(Ile) + 45 L-Leucyl-tRNA(Leu) + 55 L-Lysine-tRNA (Lys) + 10 L-Methionyl-tRNA (Met) + 21 L-Phenylalanyl-tRNA(Phe) + 24 L-Prolyl-tRNA(Pro) + 50 L-Seryl-tRNA(Ser) + 38 L-Threonyl-tRNA(Thr) + L-Tryptophanyl-tRNA(Trp) + 59 L-Valyl-tRNA(Val) + 40 L-Aspartyl-tRNA(Asp) + 55 L-Glutamyl-tRNA(Glu) → 2594 H+ + 2594 Phosphate + 1297 ADP + 1297 GDP + 7 tRNA(Tyr) + 66 tRNA(Ala) + 29 tRNA(Arg) + 33 tRNA(Asn) + tRNA(Cys) + 19 tRNA(Gln) + 45 tRNA(Gly) + 5 tRNA(His) + 45 tRNA(Ile) + 45 tRNA(Leu) + 55 tRNA(Lys) + 10 tRNA(Met) + 21 tRNA(Phe) + 24 tRNA(Pro) + 50 tRNA(Ser) + 38 tRNA(Thr) + tRNA(Trp) + 59 tRNA(Val) + 40 tRNA(Asp) + 55 tRNA (Glu) + PAS_chr3_0365_peptide  (cytoplasm)

15809. r_PAS_chr3_0366_peptide_translation
   1546 H2O + 773 ATP + 773 GTP + 14 L-Tyrosyl-tRNA(Tyr) + 19 L-Alanyl-tRNA(Ala) + 17 L-Arginyl-tRNA(Arg) + 18 L-Asparaginyl-tRNA(Asn) + 4 L-Cysteinyl-tRNA(Cys) + 20 L-Glutaminyl-tRNA(Gln) + 19 Glycyl-tRNA(Gly) + 9 L-Histidyl-tRNA(His) + 24 L-Isoleucyl-tRNA(Ile) + 38 L-Leucyl-tRNA(Leu) + 29 L-Lysine-tRNA (Lys) + 5 L-Methionyl-tRNA (Met) + 18 L-Phenylalanyl-tRNA(Phe) + 26 L-Prolyl-tRNA(Pro) + 18 L-Seryl-tRNA(Ser) + 19 L-Threonyl-tRNA(Thr) + 6 L-Tryptophanyl-tRNA(Trp) + 25 L-Valyl-tRNA(Val) + 26 L-Aspartyl-tRNA(Asp) + 32 L-Glutamyl-tRNA(Glu) → 1546 H+ + 1546 Phosphate + 773 ADP + 773 GDP + 14 tRNA(Tyr) + 19 tRNA(Ala) + 17 tRNA(Arg) + 18 tRNA(Asn) + 4 tRNA(Cys) + 20 tRNA(Gln) + 19 tRNA(Gly) + 9 tRNA(His) + 24 tRNA(Ile) + 38 tRNA(Leu) + 29 tRNA(Lys) + 5 tRNA(Met) + 18 tRNA(Phe) + 26 tRNA(Pro) + 18 tRNA(Ser) + 19 tRNA(Thr) + 6 tRNA(Trp) + 25 tRNA(Val) + 26 tRNA(Asp) + 32 tRNA (Glu) + PAS_chr3_0366_peptide  (cytoplasm)

15810. r_PAS_chr3_0368_peptide_translation
   4874 H2O + 2437 ATP + 2437 GTP + 36 L-Tyrosyl-tRNA(Tyr) + 81 L-Alanyl-tRNA(Ala) + 38 L-Arginyl-tRNA(Arg) + 43 L-Asparaginyl-tRNA(Asn) + 20 L-Cysteinyl-tRNA(Cys) + 39 L-Glutaminyl-tRNA(Gln) + 68 Glycyl-tRNA(Gly) + 27 L-Histidyl-tRNA(His) + 90 L-Isoleucyl-tRNA(Ile) + 130 L-Leucyl-tRNA(Leu) + 83 L-Lysine-tRNA (Lys) + 34 L-Methionyl-tRNA (Met) + 66 L-Phenylalanyl-tRNA(Phe) + 66 L-Prolyl-tRNA(Pro) + 92 L-Seryl-tRNA(Ser) + 67 L-Threonyl-tRNA(Thr) + 15 L-Tryptophanyl-tRNA(Trp) + 83 L-Valyl-tRNA(Val) + 62 L-Aspartyl-tRNA(Asp) + 78 L-Glutamyl-tRNA(Glu) → 4874 H+ + 4874 Phosphate + 2437 ADP + 2437 GDP + 36 tRNA(Tyr) + 81 tRNA(Ala) + 38 tRNA(Arg) + 43 tRNA(Asn) + 20 tRNA(Cys) + 39 tRNA(Gln) + 68 tRNA(Gly) + 27 tRNA(His) + 90 tRNA(Ile) + 130 tRNA(Leu) + 83 tRNA(Lys) + 34 tRNA(Met) + 66 tRNA(Phe) + 66 tRNA(Pro) + 92 tRNA(Ser) + 67 tRNA(Thr) + 15 tRNA(Trp) + 83 tRNA(Val) + 62 tRNA(Asp) + 78 tRNA (Glu) + PAS_chr3_0368_peptide  (cytoplasm)

15811. r_PAS_chr3_0369_peptide_translation
   2070 H2O + 1035 ATP + 1035 GTP + 22 L-Tyrosyl-tRNA(Tyr) + 23 L-Alanyl-tRNA(Ala) + 19 L-Arginyl-tRNA(Arg) + 25 L-Asparaginyl-tRNA(Asn) + 8 L-Cysteinyl-tRNA(Cys) + 13 L-Glutaminyl-tRNA(Gln) + 27 Glycyl-tRNA(Gly) + 10 L-Histidyl-tRNA(His) + 34 L-Isoleucyl-tRNA(Ile) + 83 L-Leucyl-tRNA(Leu) + 22 L-Lysine-tRNA (Lys) + 7 L-Methionyl-tRNA (Met) + 40 L-Phenylalanyl-tRNA(Phe) + 22 L-Prolyl-tRNA(Pro) + 48 L-Seryl-tRNA(Ser) + 34 L-Threonyl-tRNA(Thr) + 10 L-Tryptophanyl-tRNA(Trp) + 43 L-Valyl-tRNA(Val) + 13 L-Aspartyl-tRNA(Asp) + 14 L-Glutamyl-tRNA(Glu) → 2070 H+ + 2070 Phosphate + 1035 ADP + 1035 GDP + 22 tRNA(Tyr) + 23 tRNA(Ala) + 19 tRNA(Arg) + 25 tRNA(Asn) + 8 tRNA(Cys) + 13 tRNA(Gln) + 27 tRNA(Gly) + 10 tRNA(His) + 34 tRNA(Ile) + 83 tRNA(Leu) + 22 tRNA(Lys) + 7 tRNA(Met) + 40 tRNA(Phe) + 22 tRNA(Pro) + 48 tRNA(Ser) + 34 tRNA(Thr) + 10 tRNA(Trp) + 43 tRNA(Val) + 13 tRNA(Asp) + 14 tRNA (Glu) + PAS_chr3_0369_peptide  (cytoplasm)

15812. r_PAS_chr3_0371_peptide_translation
   1538 H2O + 769 ATP + 769 GTP + 26 L-Tyrosyl-tRNA(Tyr) + 34 L-Alanyl-tRNA(Ala) + 15 L-Arginyl-tRNA(Arg) + 12 L-Asparaginyl-tRNA(Asn) + 2 L-Cysteinyl-tRNA(Cys) + 14 L-Glutaminyl-tRNA(Gln) + 32 Glycyl-tRNA(Gly) + 9 L-Histidyl-tRNA(His) + 11 L-Isoleucyl-tRNA(Ile) + 25 L-Leucyl-tRNA(Leu) + 30 L-Lysine-tRNA (Lys) + 14 L-Methionyl-tRNA (Met) + 16 L-Phenylalanyl-tRNA(Phe) + 13 L-Prolyl-tRNA(Pro) + 16 L-Seryl-tRNA(Ser) + 26 L-Threonyl-tRNA(Thr) + 5 L-Tryptophanyl-tRNA(Trp) + 29 L-Valyl-tRNA(Val) + 24 L-Aspartyl-tRNA(Asp) + 31 L-Glutamyl-tRNA(Glu) → 1538 H+ + 1538 Phosphate + 769 ADP + 769 GDP + 26 tRNA(Tyr) + 34 tRNA(Ala) + 15 tRNA(Arg) + 12 tRNA(Asn) + 2 tRNA(Cys) + 14 tRNA(Gln) + 32 tRNA(Gly) + 9 tRNA(His) + 11 tRNA(Ile) + 25 tRNA(Leu) + 30 tRNA(Lys) + 14 tRNA(Met) + 16 tRNA(Phe) + 13 tRNA(Pro) + 16 tRNA(Ser) + 26 tRNA(Thr) + 5 tRNA(Trp) + 29 tRNA(Val) + 24 tRNA(Asp) + 31 tRNA (Glu) + PAS_chr3_0371_peptide  (cytoplasm)

15813. r_PAS_chr3_0376_peptide_translation
   2618 H2O + 1309 ATP + 1309 GTP + 16 L-Tyrosyl-tRNA(Tyr) + 39 L-Alanyl-tRNA(Ala) + 37 L-Arginyl-tRNA(Arg) + 17 L-Asparaginyl-tRNA(Asn) + 10 L-Cysteinyl-tRNA(Cys) + 15 L-Glutaminyl-tRNA(Gln) + 41 Glycyl-tRNA(Gly) + 12 L-Histidyl-tRNA(His) + 51 L-Isoleucyl-tRNA(Ile) + 54 L-Leucyl-tRNA(Leu) + 55 L-Lysine-tRNA (Lys) + 12 L-Methionyl-tRNA (Met) + 35 L-Phenylalanyl-tRNA(Phe) + 30 L-Prolyl-tRNA(Pro) + 37 L-Seryl-tRNA(Ser) + 37 L-Threonyl-tRNA(Thr) + 6 L-Tryptophanyl-tRNA(Trp) + 37 L-Valyl-tRNA(Val) + 47 L-Aspartyl-tRNA(Asp) + 66 L-Glutamyl-tRNA(Glu) → 2618 H+ + 2618 Phosphate + 1309 ADP + 1309 GDP + 16 tRNA(Tyr) + 39 tRNA(Ala) + 37 tRNA(Arg) + 17 tRNA(Asn) + 10 tRNA(Cys) + 15 tRNA(Gln) + 41 tRNA(Gly) + 12 tRNA(His) + 51 tRNA(Ile) + 54 tRNA(Leu) + 55 tRNA(Lys) + 12 tRNA(Met) + 35 tRNA(Phe) + 30 tRNA(Pro) + 37 tRNA(Ser) + 37 tRNA(Thr) + 6 tRNA(Trp) + 37 tRNA(Val) + 47 tRNA(Asp) + 66 tRNA (Glu) + PAS_chr3_0376_peptide  (cytoplasm)

15814. r_PAS_chr3_0377_peptide_translation
   1642 H2O + 821 ATP + 821 GTP + 18 L-Tyrosyl-tRNA(Tyr) + 35 L-Alanyl-tRNA(Ala) + 22 L-Arginyl-tRNA(Arg) + 23 L-Asparaginyl-tRNA(Asn) + 15 L-Glutaminyl-tRNA(Gln) + 34 Glycyl-tRNA(Gly) + 6 L-Histidyl-tRNA(His) + 25 L-Isoleucyl-tRNA(Ile) + 34 L-Leucyl-tRNA(Leu) + 27 L-Lysine-tRNA (Lys) + 2 L-Methionyl-tRNA (Met) + 14 L-Phenylalanyl-tRNA(Phe) + 16 L-Prolyl-tRNA(Pro) + 22 L-Seryl-tRNA(Ser) + 25 L-Threonyl-tRNA(Thr) + 7 L-Tryptophanyl-tRNA(Trp) + 33 L-Valyl-tRNA(Val) + 25 L-Aspartyl-tRNA(Asp) + 27 L-Glutamyl-tRNA(Glu) → 1642 H+ + 1642 Phosphate + 821 ADP + 821 GDP + 18 tRNA(Tyr) + 35 tRNA(Ala) + 22 tRNA(Arg) + 23 tRNA(Asn) + 15 tRNA(Gln) + 34 tRNA(Gly) + 6 tRNA(His) + 25 tRNA(Ile) + 34 tRNA(Leu) + 27 tRNA(Lys) + 2 tRNA(Met) + 14 tRNA(Phe) + 16 tRNA(Pro) + 22 tRNA(Ser) + 25 tRNA(Thr) + 7 tRNA(Trp) + 33 tRNA(Val) + 25 tRNA(Asp) + 27 tRNA (Glu) + PAS_chr3_0377_peptide  (cytoplasm)

15815. r_PAS_chr3_0381_peptide_translation
   1058 H2O + 529 ATP + 529 GTP + 8 L-Tyrosyl-tRNA(Tyr) + 20 L-Alanyl-tRNA(Ala) + 13 L-Arginyl-tRNA(Arg) + 6 L-Asparaginyl-tRNA(Asn) + 2 L-Cysteinyl-tRNA(Cys) + 13 L-Glutaminyl-tRNA(Gln) + 27 Glycyl-tRNA(Gly) + 6 L-Histidyl-tRNA(His) + 21 L-Isoleucyl-tRNA(Ile) + 24 L-Leucyl-tRNA(Leu) + 19 L-Lysine-tRNA (Lys) + 6 L-Methionyl-tRNA (Met) + 11 L-Phenylalanyl-tRNA(Phe) + 6 L-Prolyl-tRNA(Pro) + 13 L-Seryl-tRNA(Ser) + 18 L-Threonyl-tRNA(Thr) + 3 L-Tryptophanyl-tRNA(Trp) + 13 L-Valyl-tRNA(Val) + 18 L-Aspartyl-tRNA(Asp) + 17 L-Glutamyl-tRNA(Glu) → 1058 H+ + 1058 Phosphate + 529 ADP + 529 GDP + 8 tRNA(Tyr) + 20 tRNA(Ala) + 13 tRNA(Arg) + 6 tRNA(Asn) + 2 tRNA(Cys) + 13 tRNA(Gln) + 27 tRNA(Gly) + 6 tRNA(His) + 21 tRNA(Ile) + 24 tRNA(Leu) + 19 tRNA(Lys) + 6 tRNA(Met) + 11 tRNA(Phe) + 6 tRNA(Pro) + 13 tRNA(Ser) + 18 tRNA(Thr) + 3 tRNA(Trp) + 13 tRNA(Val) + 18 tRNA(Asp) + 17 tRNA (Glu) + PAS_chr3_0381_peptide  (cytoplasm)

15816. r_PAS_chr3_0386_peptide_translation
   1658 H2O + 829 ATP + 829 GTP + 28 L-Tyrosyl-tRNA(Tyr) + 23 L-Alanyl-tRNA(Ala) + 18 L-Arginyl-tRNA(Arg) + 10 L-Asparaginyl-tRNA(Asn) + 3 L-Cysteinyl-tRNA(Cys) + 13 L-Glutaminyl-tRNA(Gln) + 24 Glycyl-tRNA(Gly) + 7 L-Histidyl-tRNA(His) + 29 L-Isoleucyl-tRNA(Ile) + 66 L-Leucyl-tRNA(Leu) + 22 L-Lysine-tRNA (Lys) + 9 L-Methionyl-tRNA (Met) + 36 L-Phenylalanyl-tRNA(Phe) + 11 L-Prolyl-tRNA(Pro) + 32 L-Seryl-tRNA(Ser) + 25 L-Threonyl-tRNA(Thr) + 9 L-Tryptophanyl-tRNA(Trp) + 22 L-Valyl-tRNA(Val) + 13 L-Aspartyl-tRNA(Asp) + 14 L-Glutamyl-tRNA(Glu) → 1658 H+ + 1658 Phosphate + 829 ADP + 829 GDP + 28 tRNA(Tyr) + 23 tRNA(Ala) + 18 tRNA(Arg) + 10 tRNA(Asn) + 3 tRNA(Cys) + 13 tRNA(Gln) + 24 tRNA(Gly) + 7 tRNA(His) + 29 tRNA(Ile) + 66 tRNA(Leu) + 22 tRNA(Lys) + 9 tRNA(Met) + 36 tRNA(Phe) + 11 tRNA(Pro) + 32 tRNA(Ser) + 25 tRNA(Thr) + 9 tRNA(Trp) + 22 tRNA(Val) + 13 tRNA(Asp) + 14 tRNA (Glu) + PAS_chr3_0386_peptide  (cytoplasm)

15817. r_PAS_chr3_0388_peptide_translation
   1494 H2O + 747 ATP + 747 GTP + 13 L-Tyrosyl-tRNA(Tyr) + 27 L-Alanyl-tRNA(Ala) + 18 L-Arginyl-tRNA(Arg) + 21 L-Asparaginyl-tRNA(Asn) + 10 L-Cysteinyl-tRNA(Cys) + 7 L-Glutaminyl-tRNA(Gln) + 25 Glycyl-tRNA(Gly) + 11 L-Histidyl-tRNA(His) + 22 L-Isoleucyl-tRNA(Ile) + 28 L-Leucyl-tRNA(Leu) + 22 L-Lysine-tRNA (Lys) + 5 L-Methionyl-tRNA (Met) + 11 L-Phenylalanyl-tRNA(Phe) + 24 L-Prolyl-tRNA(Pro) + 16 L-Seryl-tRNA(Ser) + 31 L-Threonyl-tRNA(Thr) + 3 L-Tryptophanyl-tRNA(Trp) + 31 L-Valyl-tRNA(Val) + 20 L-Aspartyl-tRNA(Asp) + 28 L-Glutamyl-tRNA(Glu) → 1494 H+ + 1494 Phosphate + 747 ADP + 747 GDP + 13 tRNA(Tyr) + 27 tRNA(Ala) + 18 tRNA(Arg) + 21 tRNA(Asn) + 10 tRNA(Cys) + 7 tRNA(Gln) + 25 tRNA(Gly) + 11 tRNA(His) + 22 tRNA(Ile) + 28 tRNA(Leu) + 22 tRNA(Lys) + 5 tRNA(Met) + 11 tRNA(Phe) + 24 tRNA(Pro) + 16 tRNA(Ser) + 31 tRNA(Thr) + 3 tRNA(Trp) + 31 tRNA(Val) + 20 tRNA(Asp) + 28 tRNA (Glu) + PAS_chr3_0388_peptide  (cytoplasm)

15818. r_PAS_chr3_0399_peptide_translation
   1962 H2O + 981 ATP + 981 GTP + 15 L-Tyrosyl-tRNA(Tyr) + 27 L-Alanyl-tRNA(Ala) + 19 L-Arginyl-tRNA(Arg) + 17 L-Asparaginyl-tRNA(Asn) + 12 L-Cysteinyl-tRNA(Cys) + 22 L-Glutaminyl-tRNA(Gln) + 26 Glycyl-tRNA(Gly) + 15 L-Histidyl-tRNA(His) + 35 L-Isoleucyl-tRNA(Ile) + 51 L-Leucyl-tRNA(Leu) + 25 L-Lysine-tRNA (Lys) + 8 L-Methionyl-tRNA (Met) + 19 L-Phenylalanyl-tRNA(Phe) + 27 L-Prolyl-tRNA(Pro) + 42 L-Seryl-tRNA(Ser) + 36 L-Threonyl-tRNA(Thr) + 3 L-Tryptophanyl-tRNA(Trp) + 26 L-Valyl-tRNA(Val) + 39 L-Aspartyl-tRNA(Asp) + 26 L-Glutamyl-tRNA(Glu) → 1962 H+ + 1962 Phosphate + 981 ADP + 981 GDP + 15 tRNA(Tyr) + 27 tRNA(Ala) + 19 tRNA(Arg) + 17 tRNA(Asn) + 12 tRNA(Cys) + 22 tRNA(Gln) + 26 tRNA(Gly) + 15 tRNA(His) + 35 tRNA(Ile) + 51 tRNA(Leu) + 25 tRNA(Lys) + 8 tRNA(Met) + 19 tRNA(Phe) + 27 tRNA(Pro) + 42 tRNA(Ser) + 36 tRNA(Thr) + 3 tRNA(Trp) + 26 tRNA(Val) + 39 tRNA(Asp) + 26 tRNA (Glu) + PAS_chr3_0399_peptide  (cytoplasm)

15819. r_PAS_chr3_0402_peptide_translation
   2558 H2O + 1279 ATP + 1279 GTP + 14 L-Tyrosyl-tRNA(Tyr) + 38 L-Alanyl-tRNA(Ala) + 30 L-Arginyl-tRNA(Arg) + 30 L-Asparaginyl-tRNA(Asn) + 5 L-Cysteinyl-tRNA(Cys) + 39 L-Glutaminyl-tRNA(Gln) + 42 Glycyl-tRNA(Gly) + 6 L-Histidyl-tRNA(His) + 49 L-Isoleucyl-tRNA(Ile) + 62 L-Leucyl-tRNA(Leu) + 44 L-Lysine-tRNA (Lys) + 12 L-Methionyl-tRNA (Met) + 15 L-Phenylalanyl-tRNA(Phe) + 22 L-Prolyl-tRNA(Pro) + 50 L-Seryl-tRNA(Ser) + 45 L-Threonyl-tRNA(Thr) + 3 L-Tryptophanyl-tRNA(Trp) + 46 L-Valyl-tRNA(Val) + 42 L-Aspartyl-tRNA(Asp) + 45 L-Glutamyl-tRNA(Glu) → 2558 H+ + 2558 Phosphate + 1279 ADP + 1279 GDP + 14 tRNA(Tyr) + 38 tRNA(Ala) + 30 tRNA(Arg) + 30 tRNA(Asn) + 5 tRNA(Cys) + 39 tRNA(Gln) + 42 tRNA(Gly) + 6 tRNA(His) + 49 tRNA(Ile) + 62 tRNA(Leu) + 44 tRNA(Lys) + 12 tRNA(Met) + 15 tRNA(Phe) + 22 tRNA(Pro) + 50 tRNA(Ser) + 45 tRNA(Thr) + 3 tRNA(Trp) + 46 tRNA(Val) + 42 tRNA(Asp) + 45 tRNA (Glu) + PAS_chr3_0402_peptide  (cytoplasm)

15820. r_PAS_chr3_0403_peptide_translation
   2694 H2O + 1347 ATP + 1347 GTP + 26 L-Tyrosyl-tRNA(Tyr) + 58 L-Alanyl-tRNA(Ala) + 35 L-Arginyl-tRNA(Arg) + 18 L-Asparaginyl-tRNA(Asn) + 7 L-Cysteinyl-tRNA(Cys) + 14 L-Glutaminyl-tRNA(Gln) + 60 Glycyl-tRNA(Gly) + 17 L-Histidyl-tRNA(His) + 40 L-Isoleucyl-tRNA(Ile) + 49 L-Leucyl-tRNA(Leu) + 38 L-Lysine-tRNA (Lys) + 10 L-Methionyl-tRNA (Met) + 25 L-Phenylalanyl-tRNA(Phe) + 34 L-Prolyl-tRNA(Pro) + 44 L-Seryl-tRNA(Ser) + 35 L-Threonyl-tRNA(Thr) + 13 L-Tryptophanyl-tRNA(Trp) + 59 L-Valyl-tRNA(Val) + 43 L-Aspartyl-tRNA(Asp) + 48 L-Glutamyl-tRNA(Glu) → 2694 H+ + 2694 Phosphate + 1347 ADP + 1347 GDP + 26 tRNA(Tyr) + 58 tRNA(Ala) + 35 tRNA(Arg) + 18 tRNA(Asn) + 7 tRNA(Cys) + 14 tRNA(Gln) + 60 tRNA(Gly) + 17 tRNA(His) + 40 tRNA(Ile) + 49 tRNA(Leu) + 38 tRNA(Lys) + 10 tRNA(Met) + 25 tRNA(Phe) + 34 tRNA(Pro) + 44 tRNA(Ser) + 35 tRNA(Thr) + 13 tRNA(Trp) + 59 tRNA(Val) + 43 tRNA(Asp) + 48 tRNA (Glu) + PAS_chr3_0403_peptide  (cytoplasm)

15821. r_PAS_chr3_0406_peptide_translation
   1382 H2O + 691 ATP + 691 GTP + 15 L-Tyrosyl-tRNA(Tyr) + 19 L-Alanyl-tRNA(Ala) + 18 L-Arginyl-tRNA(Arg) + 14 L-Asparaginyl-tRNA(Asn) + 3 L-Cysteinyl-tRNA(Cys) + 9 L-Glutaminyl-tRNA(Gln) + 36 Glycyl-tRNA(Gly) + 7 L-Histidyl-tRNA(His) + 21 L-Isoleucyl-tRNA(Ile) + 24 L-Leucyl-tRNA(Leu) + 18 L-Lysine-tRNA (Lys) + 10 L-Methionyl-tRNA (Met) + 19 L-Phenylalanyl-tRNA(Phe) + 16 L-Prolyl-tRNA(Pro) + 26 L-Seryl-tRNA(Ser) + 19 L-Threonyl-tRNA(Thr) + 5 L-Tryptophanyl-tRNA(Trp) + 22 L-Valyl-tRNA(Val) + 19 L-Aspartyl-tRNA(Asp) + 25 L-Glutamyl-tRNA(Glu) → 1382 H+ + 1382 Phosphate + 691 ADP + 691 GDP + 15 tRNA(Tyr) + 19 tRNA(Ala) + 18 tRNA(Arg) + 14 tRNA(Asn) + 3 tRNA(Cys) + 9 tRNA(Gln) + 36 tRNA(Gly) + 7 tRNA(His) + 21 tRNA(Ile) + 24 tRNA(Leu) + 18 tRNA(Lys) + 10 tRNA(Met) + 19 tRNA(Phe) + 16 tRNA(Pro) + 26 tRNA(Ser) + 19 tRNA(Thr) + 5 tRNA(Trp) + 22 tRNA(Val) + 19 tRNA(Asp) + 25 tRNA (Glu) + PAS_chr3_0406_peptide  (cytoplasm)

15822. r_PAS_chr3_0408_peptide_translation
   1454 H2O + 727 ATP + 727 GTP + 15 L-Tyrosyl-tRNA(Tyr) + 23 L-Alanyl-tRNA(Ala) + 24 L-Arginyl-tRNA(Arg) + 9 L-Asparaginyl-tRNA(Asn) + 5 L-Cysteinyl-tRNA(Cys) + 11 L-Glutaminyl-tRNA(Gln) + 16 Glycyl-tRNA(Gly) + 16 L-Histidyl-tRNA(His) + 17 L-Isoleucyl-tRNA(Ile) + 41 L-Leucyl-tRNA(Leu) + 27 L-Lysine-tRNA (Lys) + 11 L-Methionyl-tRNA (Met) + 19 L-Phenylalanyl-tRNA(Phe) + 21 L-Prolyl-tRNA(Pro) + 18 L-Seryl-tRNA(Ser) + 24 L-Threonyl-tRNA(Thr) + 3 L-Tryptophanyl-tRNA(Trp) + 18 L-Valyl-tRNA(Val) + 21 L-Aspartyl-tRNA(Asp) + 24 L-Glutamyl-tRNA(Glu) → 1454 H+ + 1454 Phosphate + 727 ADP + 727 GDP + 15 tRNA(Tyr) + 23 tRNA(Ala) + 24 tRNA(Arg) + 9 tRNA(Asn) + 5 tRNA(Cys) + 11 tRNA(Gln) + 16 tRNA(Gly) + 16 tRNA(His) + 17 tRNA(Ile) + 41 tRNA(Leu) + 27 tRNA(Lys) + 11 tRNA(Met) + 19 tRNA(Phe) + 21 tRNA(Pro) + 18 tRNA(Ser) + 24 tRNA(Thr) + 3 tRNA(Trp) + 18 tRNA(Val) + 21 tRNA(Asp) + 24 tRNA (Glu) + PAS_chr3_0408_peptide  (cytoplasm)

15823. r_PAS_chr3_0409_peptide_translation
   3510 H2O + 1755 ATP + 1755 GTP + 16 L-Tyrosyl-tRNA(Tyr) + 55 L-Alanyl-tRNA(Ala) + 40 L-Arginyl-tRNA(Arg) + 39 L-Asparaginyl-tRNA(Asn) + 11 L-Cysteinyl-tRNA(Cys) + 21 L-Glutaminyl-tRNA(Gln) + 62 Glycyl-tRNA(Gly) + 20 L-Histidyl-tRNA(His) + 70 L-Isoleucyl-tRNA(Ile) + 87 L-Leucyl-tRNA(Leu) + 52 L-Lysine-tRNA (Lys) + 16 L-Methionyl-tRNA (Met) + 38 L-Phenylalanyl-tRNA(Phe) + 40 L-Prolyl-tRNA(Pro) + 75 L-Seryl-tRNA(Ser) + 58 L-Threonyl-tRNA(Thr) + 15 L-Tryptophanyl-tRNA(Trp) + 58 L-Valyl-tRNA(Val) + 38 L-Aspartyl-tRNA(Asp) + 66 L-Glutamyl-tRNA(Glu) → 3510 H+ + 3510 Phosphate + 1755 ADP + 1755 GDP + 16 tRNA(Tyr) + 55 tRNA(Ala) + 40 tRNA(Arg) + 39 tRNA(Asn) + 11 tRNA(Cys) + 21 tRNA(Gln) + 62 tRNA(Gly) + 20 tRNA(His) + 70 tRNA(Ile) + 87 tRNA(Leu) + 52 tRNA(Lys) + 16 tRNA(Met) + 38 tRNA(Phe) + 40 tRNA(Pro) + 75 tRNA(Ser) + 58 tRNA(Thr) + 15 tRNA(Trp) + 58 tRNA(Val) + 38 tRNA(Asp) + 66 tRNA (Glu) + PAS_chr3_0409_peptide  (cytoplasm)

15824. r_PAS_chr3_0410_peptide_translation
   1742 H2O + 871 ATP + 871 GTP + 15 L-Tyrosyl-tRNA(Tyr) + 40 L-Alanyl-tRNA(Ala) + 16 L-Arginyl-tRNA(Arg) + 16 L-Asparaginyl-tRNA(Asn) + 7 L-Cysteinyl-tRNA(Cys) + 12 L-Glutaminyl-tRNA(Gln) + 36 Glycyl-tRNA(Gly) + 16 L-Histidyl-tRNA(His) + 33 L-Isoleucyl-tRNA(Ile) + 41 L-Leucyl-tRNA(Leu) + 26 L-Lysine-tRNA (Lys) + 7 L-Methionyl-tRNA (Met) + 11 L-Phenylalanyl-tRNA(Phe) + 25 L-Prolyl-tRNA(Pro) + 29 L-Seryl-tRNA(Ser) + 16 L-Threonyl-tRNA(Thr) + 3 L-Tryptophanyl-tRNA(Trp) + 34 L-Valyl-tRNA(Val) + 23 L-Aspartyl-tRNA(Asp) + 29 L-Glutamyl-tRNA(Glu) → 1742 H+ + 1742 Phosphate + 871 ADP + 871 GDP + 15 tRNA(Tyr) + 40 tRNA(Ala) + 16 tRNA(Arg) + 16 tRNA(Asn) + 7 tRNA(Cys) + 12 tRNA(Gln) + 36 tRNA(Gly) + 16 tRNA(His) + 33 tRNA(Ile) + 41 tRNA(Leu) + 26 tRNA(Lys) + 7 tRNA(Met) + 11 tRNA(Phe) + 25 tRNA(Pro) + 29 tRNA(Ser) + 16 tRNA(Thr) + 3 tRNA(Trp) + 34 tRNA(Val) + 23 tRNA(Asp) + 29 tRNA (Glu) + PAS_chr3_0410_peptide  (cytoplasm)

15825. r_PAS_chr3_0417_peptide_translation
   1870 H2O + 935 ATP + 935 GTP + 18 L-Tyrosyl-tRNA(Tyr) + 37 L-Alanyl-tRNA(Ala) + 18 L-Arginyl-tRNA(Arg) + 27 L-Asparaginyl-tRNA(Asn) + 14 L-Cysteinyl-tRNA(Cys) + 10 L-Glutaminyl-tRNA(Gln) + 25 Glycyl-tRNA(Gly) + 8 L-Histidyl-tRNA(His) + 25 L-Isoleucyl-tRNA(Ile) + 47 L-Leucyl-tRNA(Leu) + 27 L-Lysine-tRNA (Lys) + 9 L-Methionyl-tRNA (Met) + 24 L-Phenylalanyl-tRNA(Phe) + 17 L-Prolyl-tRNA(Pro) + 42 L-Seryl-tRNA(Ser) + 32 L-Threonyl-tRNA(Thr) + 3 L-Tryptophanyl-tRNA(Trp) + 27 L-Valyl-tRNA(Val) + 29 L-Aspartyl-tRNA(Asp) + 28 L-Glutamyl-tRNA(Glu) → 1870 H+ + 1870 Phosphate + 935 ADP + 935 GDP + 18 tRNA(Tyr) + 37 tRNA(Ala) + 18 tRNA(Arg) + 27 tRNA(Asn) + 14 tRNA(Cys) + 10 tRNA(Gln) + 25 tRNA(Gly) + 8 tRNA(His) + 25 tRNA(Ile) + 47 tRNA(Leu) + 27 tRNA(Lys) + 9 tRNA(Met) + 24 tRNA(Phe) + 17 tRNA(Pro) + 42 tRNA(Ser) + 32 tRNA(Thr) + 3 tRNA(Trp) + 27 tRNA(Val) + 29 tRNA(Asp) + 28 tRNA (Glu) + PAS_chr3_0417_peptide  (cytoplasm)

15826. r_PAS_chr3_0424_peptide_translation
   654 H2O + 327 ATP + 327 GTP + 10 L-Tyrosyl-tRNA(Tyr) + 10 L-Alanyl-tRNA(Ala) + 7 L-Arginyl-tRNA(Arg) + 4 L-Asparaginyl-tRNA(Asn) + 3 L-Cysteinyl-tRNA(Cys) + 3 L-Glutaminyl-tRNA(Gln) + 11 Glycyl-tRNA(Gly) + 5 L-Histidyl-tRNA(His) + 13 L-Isoleucyl-tRNA(Ile) + 19 L-Leucyl-tRNA(Leu) + 8 L-Lysine-tRNA (Lys) + 4 L-Methionyl-tRNA (Met) + 10 L-Phenylalanyl-tRNA(Phe) + 12 L-Prolyl-tRNA(Pro) + 8 L-Seryl-tRNA(Ser) + 7 L-Threonyl-tRNA(Thr) + 3 L-Tryptophanyl-tRNA(Trp) + 12 L-Valyl-tRNA(Val) + 7 L-Aspartyl-tRNA(Asp) + 7 L-Glutamyl-tRNA(Glu) → 654 H+ + 654 Phosphate + 327 ADP + 327 GDP + 10 tRNA(Tyr) + 10 tRNA(Ala) + 7 tRNA(Arg) + 4 tRNA(Asn) + 3 tRNA(Cys) + 3 tRNA(Gln) + 11 tRNA(Gly) + 5 tRNA(His) + 13 tRNA(Ile) + 19 tRNA(Leu) + 8 tRNA(Lys) + 4 tRNA(Met) + 10 tRNA(Phe) + 12 tRNA(Pro) + 8 tRNA(Ser) + 7 tRNA(Thr) + 3 tRNA(Trp) + 12 tRNA(Val) + 7 tRNA(Asp) + 7 tRNA (Glu) + PAS_chr3_0424_peptide  (cytoplasm)

15827. r_PAS_chr3_0425_peptide_translation
   1414 H2O + 707 ATP + 707 GTP + 22 L-Tyrosyl-tRNA(Tyr) + 10 L-Alanyl-tRNA(Ala) + 15 L-Arginyl-tRNA(Arg) + 9 L-Asparaginyl-tRNA(Asn) + 2 L-Cysteinyl-tRNA(Cys) + 25 L-Glutaminyl-tRNA(Gln) + 17 Glycyl-tRNA(Gly) + 16 L-Histidyl-tRNA(His) + 26 L-Isoleucyl-tRNA(Ile) + 29 L-Leucyl-tRNA(Leu) + 22 L-Lysine-tRNA (Lys) + 5 L-Methionyl-tRNA (Met) + 30 L-Phenylalanyl-tRNA(Phe) + 19 L-Prolyl-tRNA(Pro) + 20 L-Seryl-tRNA(Ser) + 22 L-Threonyl-tRNA(Thr) + 6 L-Tryptophanyl-tRNA(Trp) + 24 L-Valyl-tRNA(Val) + 20 L-Aspartyl-tRNA(Asp) + 14 L-Glutamyl-tRNA(Glu) → 1414 H+ + 1414 Phosphate + 707 ADP + 707 GDP + 22 tRNA(Tyr) + 10 tRNA(Ala) + 15 tRNA(Arg) + 9 tRNA(Asn) + 2 tRNA(Cys) + 25 tRNA(Gln) + 17 tRNA(Gly) + 16 tRNA(His) + 26 tRNA(Ile) + 29 tRNA(Leu) + 22 tRNA(Lys) + 5 tRNA(Met) + 30 tRNA(Phe) + 19 tRNA(Pro) + 20 tRNA(Ser) + 22 tRNA(Thr) + 6 tRNA(Trp) + 24 tRNA(Val) + 20 tRNA(Asp) + 14 tRNA (Glu) + PAS_chr3_0425_peptide  (cytoplasm)